One subsystem of AGORA2 Acinetobacter baumannii OIFC143, a genome-scale metabolic model of Acinetobacter baumannii OIFC143, version 2.01: 3 reactions and 9 genes.

1. Superoxide Dismutase, EC 1.15.1.1
   2 proton + 2 superoxide => Hydrogen peroxide + O2  (cytosol)
   Genes: ACIN5143_RS19190 or ACIN5143_RS15450

2. hydrogen peroxide reductase (thioredoxin), EC 1.11.1.7
   Hydrogen peroxide + Reduced thioredoxin => 2 Water + Oxidized thioredoxin  (cytosol)
   Genes: ACIN5143_RS16320 or ACIN5143_RS05690

3. Hydrogen-Peroxide:Hydrogen-Peroxide Oxidoreductase Ec:1.11.1.6
   2 Hydrogen peroxide => 2 Water + O2  (cytosol)
   Genes: ACIN5143_RS24170 or ACIN5143_RS12765 or ACIN5143_RS12080 or ACIN5143_RS09830 or ACIN5143_RS10175

Genes: ACIN5143_RS19190, ACIN5143_RS15450, ACIN5143_RS16320, ACIN5143_RS05690, ACIN5143_RS24170, ACIN5143_RS12765, ACIN5143_RS12080, ACIN5143_RS09830, ACIN5143_RS10175

Subsystem: ROS detoxification